# Cardiolipin Biosynthesis CL(22:5(7Z,10Z,13Z,16Z,19Z)/16:0/22:6(4Z,7Z,10Z,13Z,16Z,19Z)/16:0) (SMP0080246, PW081262)

Organism: Bos taurus
Category: Metabolic

## Summary
Cardiolipin (CL) is an important component of the inner mitochondrial membrane where it constitutes about 20% of the total lipid composition. It is essential for the optimal function of numerous enzymes that are involved in mitochondrial energy metabolism. (Wikipedia) Cardiolipin biosynthesis occurs mainly in the mitochondria, but there also exists an alternative synthesis route for CDP-diacylglycerol that takes place in the endoplasmic reticulum. This second route may supplement this pathway. All membrane-localized enzymes are coloured dark green in the image. First, dihydroxyacetone phosphate (or glycerone phosphate) from glycolysis is used by the cytosolic enzyme glycerol-3-phosphate dehydrogenase [NAD(+)] to synthesize sn-glycerol 3-phosphate. Second, the mitochondrial outer membrane enzyme glycerol-3-phosphate acyltransferase esterifies an acyl-group to the sn-1 position of sn-glycerol 3-phosphate to form 1-acyl-sn-glycerol 3-phosphate (lysophosphatidic acid or LPA). Third, the enzyme 1-acyl-sn-glycerol-3-phosphate acyltransferase converts LPA into phosphatidic acid (PA or 1,2-diacyl-sn-glycerol 3-phosphate) by esterifying an acyl-group to the sn-2 position of the glycerol backbone. PA is then transferred to the inner mitochondrial membrane to continue cardiolipin synthesis. Fourth, magnesium-dependent phosphatidate cytidylyltransferase catalyzes the conversion of PA into CDP-diacylglycerol. Fifth, CDP-diacylglycerol--glycerol-3-phosphate 3-phosphatidyltransferase synthesizes phosphatidylglycerophosphate (PGP). Sixth, phosphatidylglycerophosphatase and protein-tyrosine phosphatase dephosphorylates PGP to form phosphatidylglycerol (PG). Last, cardiolipin synthase catalyzes the synthesis of cardiolipin by transferring a phosphatidyl group from a second CDP-diacylglycerol to PG. It requires a divalent metal cation cofactor.

## Steps
1. NADH + Dihydroxyacetone phosphate + Hydrogen Ion => NAD + Glycerol 3-phosphate; catalysed by Glycerol-3-phosphate dehydrogenase [NAD(+)], cytoplasmic (GPD1)
2. Clupanodonoyl-CoA + Glycerol 3-phosphate => Coenzyme A + LPA(22:5(7Z,10Z,13Z,16Z,19Z)/0:0); catalysed by Dihydroxyacetone phosphate acyltransferase (GNPAT)
3. Palmityl-CoA + LPA(22:5(7Z,10Z,13Z,16Z,19Z)/0:0) => Coenzyme A + PA(22:5(7Z,10Z,13Z,16Z,19Z)/16:0); catalysed by 1-acyl-sn-glycerol-3-phosphate acyltransferase delta (AGPAT4)
4. Transport: PA(22:5(7Z,10Z,13Z,16Z,19Z)/16:0) [Mitochondrial Outer Membrane] => PA(22:5(7Z,10Z,13Z,16Z,19Z)/16:0) [Mitochondrial Inner Membrane]
5. Cytidine triphosphate + PA(22:5(7Z,10Z,13Z,16Z,19Z)/16:0) => Pyrophosphate + CDP-DG(22:5(7Z,10Z,13Z,16Z,19Z)/16:0); catalysed by Phosphatidate cytidylyltransferase 2 (CDS2); EC 2.7.7.41
6. Glycerol 3-phosphate + CDP-DG(22:5(7Z,10Z,13Z,16Z,19Z)/16:0) => Cytidine monophosphate + PGP(22:5(7Z,10Z,13Z,16Z,19Z)/16:0); catalysed by CDP-diacylglycerol--glycerol-3-phosphate 3-phosphatidyltransferase, mitochondrial (PGS1); EC 2.7.8.5
7. PGP(22:5(7Z,10Z,13Z,16Z,19Z)/16:0) + Water => PG(22:5(7Z,10Z,13Z,16Z,19Z)/16:0) + Phosphate; catalysed by Protein tyrosine phosphatase, mitochondrial 1 (PTPMT1)
8. PG(22:5(7Z,10Z,13Z,16Z,19Z)/16:0) + CDP-DG(22:6(4Z,7Z,10Z,13Z,16Z,19Z)/16:0) => Cytidine monophosphate + CL(22:5(7Z,10Z,13Z,16Z,19Z)/16:0/22:6(4Z,7Z,10Z,13Z,16Z,19Z)/16:0); catalysed by CRLS1 protein (CRLS1)

## Linked pathways
Glycolysis via Dihydroxyacetone phosphate

## Proteins
Glycerol-3-phosphate dehydrogenase [NAD(+)], cytoplasmic (GPD1, Q5EA88); Phosphatidate cytidylyltransferase 2 (CDS2, A0JNC1); Dihydroxyacetone phosphate acyltransferase (GNPAT, A4IF87); CDP-diacylglycerol--glycerol-3-phosphate 3-phosphatidyltransferase, mitochondrial (PGS1, Q2KJ28); CRLS1 protein (CRLS1, A5PJS7); Protein tyrosine phosphatase, mitochondrial 1 (PTPMT1, Q2NKZ7); 1-acyl-sn-glycerol-3-phosphate acyltransferase delta (AGPAT4, Q5E9R2)

## Metabolites
CDP-DG(22:5(7Z,10Z,13Z,16Z,19Z)/16:0); CDP-DG(22:6(4Z,7Z,10Z,13Z,16Z,19Z)/16:0); CL(22:5(7Z,10Z,13Z,16Z,19Z)/16:0/22:6(4Z,7Z,10Z,13Z,16Z,19Z)/16:0); Clupanodonoyl-CoA; Coenzyme A; Cytidine monophosphate; Cytidine triphosphate; Dihydroxyacetone phosphate; Glycerol 3-phosphate; Hydrogen Ion; LPA(22:5(7Z,10Z,13Z,16Z,19Z)/0:0); NAD; NADH; PA(22:5(7Z,10Z,13Z,16Z,19Z)/16:0); PG(22:5(7Z,10Z,13Z,16Z,19Z)/16:0); PGP(22:5(7Z,10Z,13Z,16Z,19Z)/16:0); Palmityl-CoA; Phosphate; Pyrophosphate; Water